C_beijerinckii_13821 (DriesClose/Validation-PaRMMoSaHN): L-lysine biosynthesis VI
Organism: an organism or community that the file does not name
8 reactions and 12 genes.

1. ATP:L-aspartate 4-phosphotransferase, EC 2.7.2.4
   ATP + L-Aspartate <=> ADP + 4-Phospho-L-aspartate  (cytosol)
   Genes: EGBHEG_19725
   KEGG R00480; MetaNetX MNXR96085

2. L-Aspartate-4-semialdehyde:NADP+ oxidoreductase (phosphorylating), EC 1.2.1.11
   Phosphate + NADP + L-Aspartate4-semialdehyde <=> H+ + NADPH + 4-Phospho-L-aspartate  (cytosol)
   Genes: EGBHEG_00225 or EGBHEG_25425
   KEGG R02291; MetaNetX MNXR96039

3. L-Aspartate-4-semialdehyde hydro-lyase (adding pyruvate and cyclizing), EC 4.3.3.7, 4.2.1.52
   Pyruvate + L-Aspartate4-semialdehyde => H2O + H+ + (2S,4S)-4-Hydroxy-2,3,4,5-tetrahydrodipicolinate  (cytosol)
   Genes: EGBHEG_00220 or EGBHEG_06380 or EGBHEG_07210

4. 2,3,4,5-Tetrahydrodipicolinate:NAD+ oxidoreductase, EC 1.17.1.8, 1.3.1.26
   H+ + NADH + (2S,4S)-4-Hydroxy-2,3,4,5-tetrahydrodipicolinate => H2O + NAD + tetrahydrodipicolinate  (cytosol)
   Genes: EGBHEG_00215

5. 2,3,4,5-Tetrahydrodipicolinate:NADP+ oxidoreductase, EC 1.17.1.8, 1.3.1.26
   H+ + NADPH + (2S,4S)-4-Hydroxy-2,3,4,5-tetrahydrodipicolinate => H2O + NADP + tetrahydrodipicolinate  (cytosol)
   Genes: EGBHEG_00215

6. LL-2,6-Diaminoheptanedioate 2-epimerase, EC 5.1.1.7
   LL-2,6-Diaminopimelate <=> meso-2,6-Diaminopimelate  (cytosol)
   Genes: EGBHEG_21925
   KEGG R02735; MetaNetX MNXR97143

7. meso-2,6-diaminoheptanedioate carboxy-lyase (L-lysine-forming), EC 4.1.1.20
   H+ + meso-2,6-Diaminopimelate => CO2 + L-Lysine  (cytosol)
   Genes: EGBHEG_07155
   KEGG R00451; MetaNetX MNXR97141

8. LL-2,6-diaminoheptanedioate:2-oxoglutarate aminotransferase, EC 2.6.1.83
   2-Oxoglutarate + LL-2,6-Diaminopimelate => H2O + H+ + L-Glutamate + tetrahydrodipicolinate  (cytosol)
   Genes: EGBHEG_00200 or EGBHEG_09735 or EGBHEG_10665
   KEGG R07613; MetaNetX MNXR97144